Reactions with no subsystem in an organism or community that the file does not name (part 6 of 10)
Subsystem of irrev_iPiccel954_patched_WT_Air (pnnl/p_celeri_GEM), a genome-scale metabolic model of an organism or community that the file does not name. It holds 1524 reactions and 544 genes.

630. digalactosyldiacylglycerol synthase DGD1 (1601636Z9Z12Z) (DGDGS1601636Z9Z12Z)
   mgdg1601636Z9Z12Z + UDP-galactose → Digalactosyldiacylglycerol (1601636Z9Z12Z) + UDP  (chloroplast)
   Genes: GENE4062052 or GENE4065431

631. digalactosyldiacylglycerol synthase DGD1 (1601819Z) (DGDGS1601819Z)
   mgdg1601819Z + UDP-galactose → Digalactosyldiacylglycerol (1601819Z) + UDP  (chloroplast)
   Genes: GENE4062052 or GENE4065431

632. digalactosyldiacylglycerol synthase DGD1 (1601826Z9Z) (DGDGS1601826Z9Z)
   mgdg1601826Z9Z + UDP-galactose → Digalactosyldiacylglycerol (1601826Z9Z) + UDP  (chloroplast)
   Genes: GENE4062052 or GENE4065431

633. digalactosyldiacylglycerol synthase DGD1 (1601829Z12Z) (DGDGS1601829Z12Z)
   mgdg1601829Z12Z + UDP-galactose → Digalactosyldiacylglycerol (1601829Z12Z) + UDP  (chloroplast)
   Genes: GENE4062052 or GENE4065431

634. digalactosyldiacylglycerol synthase DGD1 (1601839Z12Z15Z) (DGDGS1601839Z12Z15Z)
   mgdg1601839Z12Z15Z + UDP-galactose → Digalactosyldiacylglycerol (1601839Z12Z15Z) + UDP  (chloroplast)
   Genes: GENE4062052 or GENE4065431

635. digalactosyldiacylglycerol synthase DGD1 (1619Z1829Z12Z) (DGDGS1619Z1829Z12Z)
   mgdg1619Z1829Z12Z + UDP-galactose → Digalactosyldiacylglycerol (1619Z1829Z12Z) + UDP  (chloroplast)
   Genes: GENE4062052 or GENE4065431

636. digalactosyldiacylglycerol synthase DGD1 (1619Z1839Z12Z15Z) (DGDGS1619Z1839Z12Z15Z)
   mgdg1619Z1839Z12Z15Z + UDP-galactose → Digalactosyldiacylglycerol (1619Z1839Z12Z15Z) + UDP  (chloroplast)
   Genes: GENE4062052 or GENE4065431

637. digalactosyldiacylglycerol synthase DGD1 (1819Z160) (DGDGS1819Z160)
   Monogalactosyldiacylglycerol (1-(9Z)-octadecenoyl,2-hexadecanoyl, 18:1(9Z)/16:0) + UDP-galactose → Digalactosyldiacylglycerol (1-(9Z)-octadecenoyl,2-hexadecanoyl, 18:1(9Z)/16:0) + UDP  (chloroplast)
   Genes: GENE4062052 or GENE4065431

638. digalactosyldiacylglycerol synthase DGD1 (1819Z1617Z) (DGDGS1819Z1617Z)
   Monogalactosyldiacylglycerol (1-(9Z)-octadecenoyl,2-(7Z)-hexadecenoyl, 18:1(9Z)/16:1(7Z)) + UDP-galactose → Digalactosyldiacylglycerol (1-(9Z)-octadecenoyl,2-(7Z)-hexadecenoyl, 18:1(9Z)/16:1(7Z)) + UDP  (chloroplast)
   Genes: GENE4062052 or GENE4065431

639. digalactosyldiacylglycerol synthase DGD1 (1819Z1627Z10Z) (DGDGS1819Z1627Z10Z)
   Monogalactosyldiacylglycerol (1-(9Z)-octadecenoyl,2-(7Z,10Z)-hexadecadienoyl, 18:1(9Z)/16:2(7Z,10Z)) + UDP-galactose → Digalactosyldiacylglycerol (1-(9Z)-octadecenoyl,2-(7Z,10Z)-hexadecadienoyl, 18:1(9Z)/16:2(7Z,10Z)) + UDP  (chloroplast)
   Genes: GENE4062052 or GENE4065431

640. digalactosyldiacylglycerol synthase DGD1 (1819Z1637Z10Z13Z) (DGDGS1819Z1637Z10Z13Z)
   Monogalactosyldiacylglycerol (1-(9Z)-octadecenoyl,2-(7Z,10Z,13Z)-hexadecatrienoyl, 18:1(9Z)/16:3(7Z,10Z,13Z)) + UDP-galactose → Digalactosyldiacylglycerol (1-(9Z)-octadecenoyl,2-(7Z,10Z,13Z)-hexadecatrienoyl, 18:1(9Z)/16:3(7Z,10Z,13Z)) + UDP  (chloroplast)
   Genes: GENE4062052 or GENE4065431

641. digalactosyldiacylglycerol synthase DGD1 (1819Z1644Z7Z10Z13Z) (DGDGS1819Z1644Z7Z10Z13Z)
   Monogalactosyldiacylglycerol (1-(9Z)-octadecenoyl,2-(4Z,7Z,10Z,13Z)-hexadecatetraenoyl, 18:1(9Z)/16:4(4Z,7Z,10Z,13Z)) + UDP-galactose → Digalactosyldiacylglycerol (1819Z1644Z7Z10Z13Z) + UDP  (chloroplast)
   Genes: GENE4062052 or GENE4065431

642. digalactosyldiacylglycerol synthase DGD1 (1819Z1829Z12Z) (DGDGS1819Z1829Z12Z)
   mgdg1819Z1829Z12Z + UDP-galactose → Digalactosyldiacylglycerol (1819Z1829Z12Z) + UDP  (chloroplast)
   Genes: GENE4062052 or GENE4065431

643. digalactosyldiacylglycerol synthase DGD1 (1829Z12Z140) (DGDGS1829Z12Z140)
   mgdg1829Z12Z140 + UDP-galactose → Digalactosyldiacylglycerol (1829Z12Z140) + UDP  (chloroplast)
   Genes: GENE4062052 or GENE4065431

644. digalactosyldiacylglycerol synthase DGD1 (1829Z12Z160) (DGDGS1829Z12Z160)
   Monogalactosyldiacylglycerol (1-(9Z,12Z)-octadecadienoyl,2-hexadecanoyl, 18:2(9Z,12Z)/16:0) + UDP-galactose → Digalactosyldiacylglycerol (1-(9Z,12Z)-octadecadienoyl,2-hexadecanoyl, 18:2(9Z,12Z)/16:0) + UDP  (chloroplast)
   Genes: GENE4062052 or GENE4065431

645. digalactosyldiacylglycerol synthase DGD1 (1829Z12Z1617Z) (DGDGS1829Z12Z1617Z)
   Monogalactosyldiacylglycerol (1-(9Z,12Z)-octadecadienoyl,2-(7Z)-hexadecenoyl, 18:2(9Z,12Z)/16:1(7Z)) + UDP-galactose → Digalactosyldiacylglycerol (1-(9Z,12Z)-octadecadienoyl,2-(7Z)-hexadecenoyl, 18:2(9Z,12Z)/16:1(7Z)) + UDP  (chloroplast)
   Genes: GENE4062052 or GENE4065431

646. digalactosyldiacylglycerol synthase DGD1 (1829Z12Z1626Z9Z) (DGDGS1829Z12Z1626Z9Z)
   mgdg1829Z12Z1626Z9Z + UDP-galactose → Digalactosyldiacylglycerol (1829Z12Z1626Z9Z) + UDP  (chloroplast)
   Genes: GENE4062052 or GENE4065431

647. digalactosyldiacylglycerol synthase DGD1 (1829Z12Z1627Z10Z) (DGDGS1829Z12Z1627Z10Z)
   Monogalactosyldiacylglycerol (1-(9Z,12Z)-octadecadienoyl,2-(7Z,10Z)-hexadecadienoyl, 18:2(9Z,12Z)/16:2(7Z,10Z)) + UDP-galactose → Digalactosyldiacylglycerol (1-(9Z,12Z)-octadecadienoyl,2-(7Z,10Z)-hexadecadienoyl, 18:2(9Z,12Z)/16:2(7Z,10Z)) + UDP  (chloroplast)
   Genes: GENE4062052 or GENE4065431

648. digalactosyldiacylglycerol synthase DGD1 (1829Z12Z1634Z7Z10Z) (DGDGS1829Z12Z1634Z7Z10Z)
   Monogalactosyldiacylglycerol (1-(9Z,12Z)-octadecadienoyl,2-(4Z,7Z,10Z)-hexadecatrienoyl, 18:2(9Z,12Z)/16:3(4Z,7Z,10Z)) + UDP-galactose → Digalactosyldiacylglycerol (1-(9Z,12Z)-octadecadienoyl,2-(4Z,7Z,10Z)-hexadecatrienoyl, 18:2(9Z,12Z)/16:3(4Z,7Z,10Z)) + UDP  (chloroplast)
   Genes: GENE4062052 or GENE4065431

649. digalactosyldiacylglycerol synthase DGD1 (1829Z12Z1637Z10Z13Z) (DGDGS1829Z12Z1637Z10Z13Z)
   Monogalactosyldiacylglycerol (1-(9Z,12Z)-octadecadienoyl,2-(7Z,10Z,13Z)-hexadecatrienoyl, 18:2(9Z,12Z)/16:3(7Z,10Z,13Z)) + UDP-galactose → Digalactosyldiacylglycerol (1-(9Z,12Z)-octadecadienoyl,2-(7Z,10Z,13Z)-hexadecatrienoyl, 18:2(9Z,12Z)/16:3(7Z,10Z,13Z)) + UDP  (chloroplast)
   Genes: GENE4062052 or GENE4065431

650. digalactosyldiacylglycerol synthase DGD1 (1829Z12Z1644Z7Z10Z13Z) (DGDGS1829Z12Z1644Z7Z10Z13Z)
   Monogalactosyldiacylglycerol (1-(9Z,12Z)-octadecadienoyl,2-(4Z,7Z,10Z,13Z)-hexadecatetraenoyl, 18:2(9Z,12Z)/16:4(4Z,7Z,10Z,13Z)) + UDP-galactose → Digalactosyldiacylglycerol (1829Z12Z1644Z7Z10Z13Z) + UDP  (chloroplast)
   Genes: GENE4062052 or GENE4065431

651. digalactosyldiacylglycerol synthase DGD1 (1829Z12Z1839Z12Z15Z) (DGDGS1829Z12Z1839Z12Z15Z)
   mgdg1829Z12Z1839Z12Z15Z + UDP-galactose → Digalactosyldiacylglycerol (1829Z12Z1839Z12Z15Z) + UDP  (chloroplast)
   Genes: GENE4062052 or GENE4065431

652. digalactosyldiacylglycerol synthase DGD1 (1836Z9Z12Z1636Z9Z12Z) (DGDGS1836Z9Z12Z1636Z9Z12Z)
   mgdg1836Z9Z12Z1636Z9Z12Z + UDP-galactose → Digalactosyldiacylglycerol (1836Z9Z12Z1636Z9Z12Z) + UDP  (chloroplast)
   Genes: GENE4062052 or GENE4065431

653. digalactosyldiacylglycerol synthase DGD1 (1839Z12Z15Z160) (DGDGS1839Z12Z15Z160)
   Monogalactosyldiacylglycerol (1-(9Z,12Z,15Z)-octadecatrienoyl,2-hexadecanoyl, 18:3(9Z,12Z,15Z)/16:0) + UDP-galactose → Digalactosyldiacylglycerol (1-(9Z,12Z,15Z)-octadecatrienoyl,2-hexadecanoyl, 18:3(9Z,12Z,15Z)/16:0) + UDP  (chloroplast)
   Genes: GENE4062052 or GENE4065431

654. digalactosyldiacylglycerol synthase DGD1 (1839Z12Z15Z1627Z10Z) (DGDGS1839Z12Z15Z1627Z10Z)
   Monogalactosyldiacylglycerol (1-(9Z,12Z,15Z)-octadecatrienoyl,2-(7Z,10Z)-hexadecadienoyl, 18:3(9Z,12Z,15Z)/16:2(7Z,10Z)) + UDP-galactose → Digalactosyldiacylglycerol (1-(9Z,12Z,15Z)-octadecatrienoyl,2-(7Z,10Z)-hexadecadienoyl, 18:3(9Z,12Z,15Z)/16:2(7Z,10Z)) + UDP  (chloroplast)
   Genes: GENE4062052 or GENE4065431

655. digalactosyldiacylglycerol synthase DGD1 (1839Z12Z15Z1629Z12Z) (DGDGS1839Z12Z15Z1629Z12Z)
   mgdg1839Z12Z15Z1629Z12Z + UDP-galactose → Digalactosyldiacylglycerol (1839Z12Z15Z1629Z12Z) + UDP  (chloroplast)
   Genes: GENE4062052 or GENE4065431

656. digalactosyldiacylglycerol synthase DGD1 (1839Z12Z15Z1634Z7Z10Z) (DGDGS1839Z12Z15Z1634Z7Z10Z)
   Monogalactosyldiacylglycerol (1-(9Z,12Z,15Z)-octadecatrienoyl,2-(4Z,7Z,10Z)-hexadecatrienoyl, 18:3(9Z,12Z,15Z)/16:3(4Z,7Z,10Z)) + UDP-galactose → Digalactosyldiacylglycerol (1-(9Z,12Z,15Z)-octadecatrienoyl,2-(4Z,7Z,10Z)-hexadecatrienoyl, 18:3(9Z,12Z,15Z)/16:3(4Z,7Z,10Z)) + UDP  (chloroplast)
   Genes: GENE4062052 or GENE4065431

657. digalactosyldiacylglycerol synthase DGD1 (1839Z12Z15Z1636Z9Z12Z) (DGDGS1839Z12Z15Z1636Z9Z12Z)
   mgdg1839Z12Z15Z1636Z9Z12Z + UDP-galactose → Digalactosyldiacylglycerol (1839Z12Z15Z1636Z9Z12Z) + UDP  (chloroplast)
   Genes: GENE4062052 or GENE4065431

658. digalactosyldiacylglycerol synthase DGD1 (1839Z12Z15Z1637Z10Z13Z) (DGDGS1839Z12Z15Z1637Z10Z13Z)
   Monogalactosyldiacylglycerol (1-(9Z,12Z,15Z)-octadecatrienoyl,2-(7Z,10Z,13Z)-hexadecatrienoyl, 18:3(9Z,12Z,15Z)/16:3(7Z,10Z,13Z)) + UDP-galactose → Digalactosyldiacylglycerol (1-(9Z,12Z,15Z)-octadecatrienoyl,2-(7Z,10Z,13Z)-hexadecatrienoyl, 18:3(9Z,12Z,15Z)/16:3(7Z,10Z,13Z)) + UDP  (chloroplast)
   Genes: GENE4062052 or GENE4065431

659. digalactosyldiacylglycerol synthase DGD1 (1839Z12Z15Z1644Z7Z10Z13Z) (DGDGS1839Z12Z15Z1644Z7Z10Z13Z)
   Monogalactosyldiacylglycerol (1-(9Z,12Z,15Z)-octadecatrienoyl,2-(4Z,7Z,10Z,13Z)-hexadecatetraenoyl, 18:3(9Z,12Z,15Z)/16:4(4Z,7Z,10Z,13Z)) + UDP-galactose → Digalactosyldiacylglycerol (1-(9Z,12Z,15Z)-octadecatrienoyl,2-(4Z,7Z,10Z,13Z)-hexadecatetraenoyl, 18:3(9Z,12Z,15Z)/16:4(4Z,7Z,10Z,13Z)) + UDP  (chloroplast)
   Genes: GENE4062052 or GENE4065431

660. digalactosyldiacylglycerol synthase DGD1 (1839Z12Z15Z1839Z12Z15Z) (DGDGS1839Z12Z15Z1839Z12Z15Z)
   mgdg1839Z12Z15Z1839Z12Z15Z + UDP-galactose → Digalactosyldiacylglycerol (1839Z12Z15Z1839Z12Z15Z) + UDP  (chloroplast)
   Genes: GENE4062052 or GENE4065431

661. digalactosyldiacylglycerol synthase DGD1 (2801426Z9Z) (DGDGS2801426Z9Z)
   mgdg2801426Z9Z + UDP-galactose → Digalactosyldiacylglycerol (2801426Z9Z) + UDP  (chloroplast)
   Genes: GENE4062052 or GENE4065431

662. sulfoquinovosyldiacylglycerol synthase SQD2 (1601626Z9Z) (SQDGS1601626Z9Z)
   12dgr1601626Z9Z + UDP-6-sulfoquinovose → Sulfoquinovosyldiacylglycerol (1601626Z9Z) + UDP  (chloroplast)
   Genes: GENE4068253

663. sulfoquinovosyldiacylglycerol synthase SQD2 (1601636Z9Z12Z) (SQDGS1601636Z9Z12Z)
   12dgr1601636Z9Z12Z + UDP-6-sulfoquinovose → Sulfoquinovosyldiacylglycerol (1601636Z9Z12Z) + UDP  (chloroplast)
   Genes: GENE4068253

664. sulfoquinovosyldiacylglycerol synthase SQD2 (1601819Z) (SQDGS1601819Z)
   1,2-Diacyl-sn-glycerol (1-hexadecanoyl,2-(9Z)-octadecenoyl, 16:0/18:1(9Z)) + UDP-6-sulfoquinovose → Sulfoquinovosyldiacylglycerol (1601819Z) + UDP  (chloroplast)
   Genes: GENE4068253

665. sulfoquinovosyldiacylglycerol synthase SQD2 (1601826Z9Z) (SQDGS1601826Z9Z)
   12dgr1601826Z9Z + UDP-6-sulfoquinovose → Sulfoquinovosyldiacylglycerol (1601826Z9Z) + UDP  (chloroplast)
   Genes: GENE4068253

666. sulfoquinovosyldiacylglycerol synthase SQD2 (1601829Z12Z) (SQDGS1601829Z12Z)
   12dgr1601829Z12Z + UDP-6-sulfoquinovose → Sulfoquinovosyldiacylglycerol (1601829Z12Z) + UDP  (chloroplast)
   Genes: GENE4068253

667. sulfoquinovosyldiacylglycerol synthase SQD2 (1601839Z12Z15Z) (SQDGS1601839Z12Z15Z)
   12dgr1601839Z12Z15Z + UDP-6-sulfoquinovose → Sulfoquinovosyldiacylglycerol (1601839Z12Z15Z) + UDP  (chloroplast)
   Genes: GENE4068253

668. sulfoquinovosyldiacylglycerol synthase SQD2 (1616Z1839Z12Z15Z) (SQDGS1616Z1839Z12Z15Z)
   12dgr1616Z1839Z12Z15Z + UDP-6-sulfoquinovose → Sulfoquinovosyldiacylglycerol (1616Z1839Z12Z15Z) + UDP  (chloroplast)
   Genes: GENE4068253

669. sulfoquinovosyldiacylglycerol synthase SQD2 (1619Z1619Z) (SQDGS1619Z1619Z)
   12dgr1619Z1619Z + UDP-6-sulfoquinovose → Sulfoquinovosyldiacylglycerol (1619Z1619Z) + UDP  (chloroplast)
   Genes: GENE4068253

670. sulfoquinovosyldiacylglycerol synthase SQD2 (1619Z1829Z12Z) (SQDGS1619Z1829Z12Z)
   12dgr1619Z1829Z12Z + UDP-6-sulfoquinovose → Sulfoquinovosyldiacylglycerol (1619Z1829Z12Z) + UDP  (chloroplast)
   Genes: GENE4068253

671. sulfoquinovosyldiacylglycerol synthase SQD2 (1619Z1839Z12Z15Z) (SQDGS1619Z1839Z12Z15Z)
   12dgr1619Z1839Z12Z15Z + UDP-6-sulfoquinovose → Sulfoquinovosyldiacylglycerol (1619Z1839Z12Z15Z) + UDP  (chloroplast)
   Genes: GENE4068253

672. sulfoquinovosyldiacylglycerol synthase SQD2 (180160) (SQDGS180160)
   12dgr180160 + UDP-6-sulfoquinovose → Sulfoquinovosyldiacylglycerol (180160) + UDP  (chloroplast)
   Genes: GENE4068253

673. sulfoquinovosyldiacylglycerol synthase SQD2 (1819Z1829Z12Z) (SQDGS1819Z1829Z12Z)
   12dgr1819Z1829Z12Z + UDP-6-sulfoquinovose → Sulfoquinovosyldiacylglycerol (1819Z1829Z12Z) + UDP  (chloroplast)
   Genes: GENE4068253

674. sulfoquinovosyldiacylglycerol synthase SQD2 (1829Z12Z1626Z9Z) (SQDGS1829Z12Z1626Z9Z)
   12dgr1829Z12Z1626Z9Z + UDP-6-sulfoquinovose → Sulfoquinovosyldiacylglycerol (1829Z12Z1626Z9Z) + UDP  (chloroplast)
   Genes: GENE4068253

675. sulfoquinovosyldiacylglycerol synthase SQD2 (1829Z12Z1839Z12Z15Z) (SQDGS1829Z12Z1839Z12Z15Z)
   12dgr1829Z12Z1839Z12Z15Z + UDP-6-sulfoquinovose → Sulfoquinovosyldiacylglycerol (1829Z12Z1839Z12Z15Z) + UDP  (chloroplast)
   Genes: GENE4068253

676. sulfoquinovosyldiacylglycerol synthase SQD2 (1836Z9Z12Z1636Z9Z12Z) (SQDGS1836Z9Z12Z1636Z9Z12Z)
   12dgr1836Z9Z12Z1636Z9Z12Z + UDP-6-sulfoquinovose → Sulfoquinovosyldiacylglycerol (1836Z9Z12Z1636Z9Z12Z) + UDP  (chloroplast)
   Genes: GENE4068253

677. sulfoquinovosyldiacylglycerol synthase SQD2 (1839Z12Z15Z1629Z12Z) (SQDGS1839Z12Z15Z1629Z12Z)
   12dgr1839Z12Z15Z1629Z12Z + UDP-6-sulfoquinovose → Sulfoquinovosyldiacylglycerol (1839Z12Z15Z1629Z12Z) + UDP  (chloroplast)
   Genes: GENE4068253

678. sulfoquinovosyldiacylglycerol synthase SQD2 (1839Z12Z15Z1636Z9Z12Z) (SQDGS1839Z12Z15Z1636Z9Z12Z)
   12dgr1839Z12Z15Z1636Z9Z12Z + UDP-6-sulfoquinovose → Sulfoquinovosyldiacylglycerol (1839Z12Z15Z1636Z9Z12Z) + UDP  (chloroplast)
   Genes: GENE4068253

679. non-growth ATP maintenance (Picochlorum, Barten 2022 maintenance rate converted to ATP) (NGAM)
   ATP + H2O → ADP + Phosphate  (cytosol)

680. AMP_transport,_chloroplast (fwd) (AMPth_FWD)
   AMP [cytosol] → AMP [chloroplast]

681. AMP_transport,_chloroplast (rev) (AMPth_REV)
   AMP [chloroplast] → AMP [cytosol]

682. CMP_transport_via_diffusion,_chloroplast (conv) (CMPth_FWD)
   CMP [chloroplast] → CMP [cytosol]

683. CoA_transporter,_chloroplast (fwd) (COAth_FWD)
   Coenzyme A [cytosol] → Coenzyme A [chloroplast]

684. CoA_transporter,_chloroplast (rev) (COAth_REV)
   Coenzyme A [chloroplast] → Coenzyme A [cytosol]

685. FADH2_transport,_chloroplast (fwd) (FADH2th_FWD)
   Flavin adenine dinucleotide reduced [cytosol] → Flavin adenine dinucleotide reduced [chloroplast]

686. FADH2_transport,_chloroplast (rev) (FADH2th_REV)
   Flavin adenine dinucleotide reduced [chloroplast] → Flavin adenine dinucleotide reduced [cytosol]

687. FAD_transport_by_free_diffusion,_chloroplast (fwd) (FADth_FWD)
   Flavin adenine dinucleotide oxidized [cytosol] → Flavin adenine dinucleotide oxidized [chloroplast]

688. FAD_transport_by_free_diffusion,_chloroplast (rev) (FADth_REV)
   Flavin adenine dinucleotide oxidized [chloroplast] → Flavin adenine dinucleotide oxidized [cytosol]

689. O2_transport_(diffusion),_chloroplast (fwd) (O2thr_FWD)
   O2 [cytosol] → O2 [chloroplast]

690. O2_transport_(diffusion),_chloroplast (rev) (O2thr_REV)
   O2 [chloroplast] → O2 [cytosol]

691. propanoate_transport,_chloroplast (conv) (PPAth_FWD)
   Propionate (n-C3:0) [chloroplast] → Propionate (n-C3:0) [cytosol]

692. ppa_transport_via_diffusion (rev) (ppat_REV)
   Propionate (n-C3:0) [cytosol] → Propionate (n-C3:0) [extracellular space]

693. ppa_transport_via_diffusion (fwd) (ppat_FWD)
   Propionate (n-C3:0) [extracellular space] → Propionate (n-C3:0) [cytosol]

694. propanoyl-CoA_transport,_chloroplast (conv) (PPCOAth_FWD)
   Propanoyl-CoA [chloroplast] → Propanoyl-CoA [cytosol]

695. UDP_transport_via_diffusion,_chloroplast (conv) (UDPth_FWD)
   UDP [chloroplast] → UDP [cytosol]

696. CO2_transport,_extracellular (fwd) (CO2t_FWD)
   CO2 [extracellular space] → CO2 [cytosol]

697. CO2_transport,_extracellular (rev) (CO2t_REV)
   CO2 [cytosol] → CO2 [extracellular space]

698. H2O_transport,_extracellular (fwd) (H2Ot_FWD)
   H2O [extracellular space] → H2O [cytosol]

699. H2O_transport,_extracellular (rev) (H2Ot_REV)
   H2O [cytosol] → H2O [extracellular space]

700. ammonia_transport,_extracellular (fwd) (NH4t_FWD)
   H+ [extracellular space] + Ammonium [extracellular space] → H+ [cytosol] + Ammonium [cytosol]
   Genes: GENE4067436 or GENE4067436 or GENE4067436 or GENE4067436 or GENE4067436 or GENE4067436 or GENE4067436 or GENE4067436 or GENE4068985 or GENE4067436 or GENE4067436

701. ammonia_transport,_extracellular (rev) (NH4t_REV)
   H+ [cytosol] + Ammonium [cytosol] → H+ [extracellular space] + Ammonium [extracellular space]
   Genes: GENE4067436 or GENE4067436 or GENE4067436 or GENE4067436 or GENE4067436 or GENE4067436 or GENE4067436 or GENE4067436 or GENE4068985 or GENE4067436 or GENE4067436

702. O2_transport_in_via_diffusion (fwd) (O2t_FWD)
   O2 [extracellular space] → O2 [cytosol]

703. O2_transport_in_via_diffusion (rev) (O2t_REV)
   O2 [cytosol] → O2 [extracellular space]

704. phosphate_transport,_extracellular (fwd) (PIt_FWD)
   H+ [extracellular space] + Phosphate [extracellular space] → H+ [cytosol] + Phosphate [cytosol]
   Genes: GENE4063842 or GENE4063842 or GENE4063842 or GENE4063842

705. phosphate_transport,_extracellular (rev) (PIt_REV)
   H+ [cytosol] + Phosphate [cytosol] → H+ [extracellular space] + Phosphate [extracellular space]
   Genes: GENE4063842 or GENE4063842 or GENE4063842 or GENE4063842

706. CO2_peroxisomal_transport (fwd) (CO2tx_FWD)
   CO2 [cytosol] → CO2 [peroxisome]

707. CO2_peroxisomal_transport (rev) (CO2tx_REV)
   CO2 [peroxisome] → CO2 [cytosol]

708. CoA_transport,_glyxosyome (fwd) (COA(h)tx_FWD)
   Coenzyme A [cytosol] + H+ [cytosol] → Coenzyme A [peroxisome] + H+ [peroxisome]

709. CoA_transport,_glyxosyome (rev) (COA(h)tx_REV)
   Coenzyme A [peroxisome] + H+ [peroxisome] → Coenzyme A [cytosol] + H+ [cytosol]

710. NADH_transport,_glyoxysome (fwd) (NADH(h)tx_FWD)
   H+ [cytosol] + Nicotinamide adenine dinucleotide - reduced [cytosol] → H+ [peroxisome] + Nicotinamide adenine dinucleotide - reduced [peroxisome]

711. NADH_transport,_glyoxysome (rev) (NADH(h)tx_REV)
   H+ [peroxisome] + Nicotinamide adenine dinucleotide - reduced [peroxisome] → H+ [cytosol] + Nicotinamide adenine dinucleotide - reduced [cytosol]

712. nad_transport,_glycosomal (fwd) (NADtx_FWD)
   Nicotinamide adenine dinucleotide [peroxisome] → Nicotinamide adenine dinucleotide [cytosol]

713. nad_transport,_glycosomal (rev) (NADtx_REV)
   Nicotinamide adenine dinucleotide [cytosol] → Nicotinamide adenine dinucleotide [peroxisome]

714. O2_transport_glycosome (fwd) (O2tx_FWD)
   O2 [cytosol] → O2 [peroxisome]

715. O2_transport_glycosome (rev) (O2tx_REV)
   O2 [peroxisome] → O2 [cytosol]

716. phosphate_peroxisomal_transport_via_proton_symport (fwd) (PItx_FWD)
   H+ [cytosol] + Phosphate [cytosol] → H+ [peroxisome] + Phosphate [peroxisome]
   Genes: GENE4063842 or GENE4063842 or GENE4063842

717. phosphate_peroxisomal_transport_via_proton_symport (rev) (PItx_REV)
   H+ [peroxisome] + Phosphate [peroxisome] → H+ [cytosol] + Phosphate [cytosol]
   Genes: GENE4063842 or GENE4063842 or GENE4063842

718. FADH2_transport,_glyoxysome (fwd) (FADH2tx_FWD)
   Flavin adenine dinucleotide reduced [cytosol] → Flavin adenine dinucleotide reduced [peroxisome]

719. FADH2_transport,_glyoxysome (rev) (FADH2tx_REV)
   Flavin adenine dinucleotide reduced [peroxisome] → Flavin adenine dinucleotide reduced [cytosol]

720. FAD_transport_by_free_diffusion,_glyoxysome (fwd) (FADtx_FWD)
   Flavin adenine dinucleotide oxidized [cytosol] → Flavin adenine dinucleotide oxidized [peroxisome]

721. FAD_transport_by_free_diffusion,_glyoxysome (rev) (FADtx_REV)
   Flavin adenine dinucleotide oxidized [peroxisome] → Flavin adenine dinucleotide oxidized [cytosol]

722. hydrogen_peroxide_transport_via_diffusion,_glyoxysome (fwd) (H2O2tx_FWD)
   Hydrogen peroxide [cytosol] → Hydrogen peroxide [peroxisome]

723. hydrogen_peroxide_transport_via_diffusion,_glyoxysome (rev) (H2O2tx_REV)
   Hydrogen peroxide [peroxisome] → Hydrogen peroxide [cytosol]

724. NADPH_transport,_glyoxysome (fwd) (NADPHtx_FWD)
   Nicotinamide adenine dinucleotide phosphate - reduced [cytosol] → Nicotinamide adenine dinucleotide phosphate - reduced [peroxisome]

725. NADPH_transport,_glyoxysome (rev) (NADPHtx_REV)
   Nicotinamide adenine dinucleotide phosphate - reduced [peroxisome] → Nicotinamide adenine dinucleotide phosphate - reduced [cytosol]

726. NADP_transport,_glyoxysome (fwd) (NADPtx_FWD)
   Nicotinamide adenine dinucleotide phosphate [cytosol] → Nicotinamide adenine dinucleotide phosphate [peroxisome]

727. NADP_transport,_glyoxysome (rev) (NADPtx_REV)
   Nicotinamide adenine dinucleotide phosphate [peroxisome] → Nicotinamide adenine dinucleotide phosphate [cytosol]

728. hydrogen_peroxide_transport_via_diffusion,_mitochondria (fwd) (H2O2tm_FWD)
   Hydrogen peroxide [cytosol] → Hydrogen peroxide [mitochondrion]

729. hydrogen_peroxide_transport_via_diffusion,_mitochondria (rev) (H2O2tm_REV)
   Hydrogen peroxide [mitochondrion] → Hydrogen peroxide [cytosol]

730. O2_transport_(diffusion) (fwd) (O2tmr_FWD)
   O2 [cytosol] → O2 [mitochondrion]

731. O2_transport_(diffusion) (rev) (O2tmr_REV)
   O2 [mitochondrion] → O2 [cytosol]

732. utp_transport,_mitochondria (conv) (UTPtm_FWD)
   UTP [mitochondrion] → UTP [cytosol]

733. udp-n-acetylglucosamine diphosphorylase (NanoG0326)
   UTP + N-Acetyl-D-glucosamine 1-phosphate → Diphosphate + UDP-N-acetyl-D-glucosamine  (cytosol)
   Genes: GENE4065812 or GENE4063805

734. uacgam_transport_via_diffusion (rev) (uacgamt_REV)
   UDP-N-acetyl-D-glucosamine [cytosol] → UDP-N-acetyl-D-glucosamine [extracellular space]

735. uacgam_transport_via_diffusion (fwd) (uacgamt_FWD)
   UDP-N-acetyl-D-glucosamine [extracellular space] → UDP-N-acetyl-D-glucosamine [cytosol]

736. nucleoside-diphosphate kinase (UDP), cytosolic (rev) (NDPK_u_c_REV)
   ADP + UTP → ATP + UDP  (cytosol)
   Genes: GENE4065673

737. H2O_transport_by_passive_diffusion,_Thylakoid_Lumen (fwd) (H2Othu_FWD)
   H2O [thylakoid lumen] → H2O [chloroplast]

738. H2O_transport_by_passive_diffusion,_Thylakoid_Lumen (rev) (H2Othu_REV)
   H2O [chloroplast] → H2O [thylakoid lumen]

739. proton_transport_via_diffusion,_thylakoid_lumen (fwd) (Htu_FWD)
   →

740. proton_transport_via_diffusion,_thylakoid_lumen (rev) (Htu_REV)
   →

741. NADPH_transport__by_free_diffusion,_Thylakoid_Lumen (fwd) (NADPHtu_FWD)
   Nicotinamide adenine dinucleotide phosphate - reduced [chloroplast] → Nicotinamide adenine dinucleotide phosphate - reduced [thylakoid lumen]

742. NADPH_transport__by_free_diffusion,_Thylakoid_Lumen (rev) (NADPHtu_REV)
   Nicotinamide adenine dinucleotide phosphate - reduced [thylakoid lumen] → Nicotinamide adenine dinucleotide phosphate - reduced [chloroplast]

743. NADP_transport__by_free_diffusion,_Thylakoid_Lumen (fwd) (NADPtu_FWD)
   Nicotinamide adenine dinucleotide phosphate [chloroplast] → Nicotinamide adenine dinucleotide phosphate [thylakoid lumen]

744. NADP_transport__by_free_diffusion,_Thylakoid_Lumen (rev) (NADPtu_REV)
   Nicotinamide adenine dinucleotide phosphate [thylakoid lumen] → Nicotinamide adenine dinucleotide phosphate [chloroplast]

745. O2_transport_(diffusion),_Thylakoid_Lumen (fwd) (O2trhu_FWD)
   O2 [chloroplast] → O2 [thylakoid lumen]

746. O2_transport_(diffusion),_Thylakoid_Lumen (rev) (O2trhu_REV)
   O2 [thylakoid lumen] → O2 [chloroplast]

747. Diphosphate_transport_via_diffusion,_thylakoid_lumen (fwd) (PPItu_FWD)
   Diphosphate [chloroplast] → Diphosphate [thylakoid lumen]

748. Diphosphate_transport_via_diffusion,_thylakoid_lumen (rev) (PPItu_REV)
   Diphosphate [thylakoid lumen] → Diphosphate [chloroplast]

749. 3-Hydroxybutanoyl-CoA_hydro-lyase (conv) (HBCHL_FWD)
   Crotonoyl-CoA + H2O → (S)-3-Hydroxybutanoyl-CoA  (cytosol)
   Genes: GENE4066802 or GENE4068585 or GENE4068585 or GENE4066802

750. carbonate_dehydratase_(HCO3_equilibration_reaction),_irreversible,_mitochondrial (conv) (HCO3Em_FWD)
   CO2 + H2O → Bicarbonate  (mitochondrion)
   Genes: GENE4064444 or GENE4068284 or GENE4067989 or GENE4068284 or GENE4064444 or GENE4067989 or NF or NF

751. D-mannose_aldose-ketose-isomerase (conv) (MAKI_FWD)
   beta-D-fructose → D-Mannose  (chloroplast)

752. mannose_transport,_chloroplast (conv) (MANth_FWD)
   D-Mannose [chloroplast] → D-Mannose [cytosol]

753. man_transport_via_diffusion (rev) (mant_REV)
   D-Mannose [cytosol] → D-Mannose [extracellular space]

754. man_transport_via_diffusion (fwd) (mant_FWD)
   D-Mannose [extracellular space] → D-Mannose [cytosol]

755. glycerol-3-phosphate_dehydrogenase_[NAD(P)] (conv) (G3PD2_FWD)
   Glycerol 3-phosphate + Nicotinamide adenine dinucleotide phosphate → Dihydroxyacetone phosphate + Nicotinamide adenine dinucleotide phosphate - reduced  (chloroplast)
   Genes: GENE4068273 or GENE4068374 or GENE4066966 or GENE4068374 or GENE4066966 or GENE4068273

756. 3-Hydroxypropionyl-CoA_hydro-lyase (conv) (HPHL_FWD)
   H2O + Propenoyl-CoA → 3-Hydroxypropionyl-CoA  (cytosol)
   Genes: GENE4066802 or GENE4068585 or GENE4068585 or GENE4066802

757. 3-hydroxypropionyl-CoA:NADP+_oxidoreductase (conv) (HPCOR_FWD)
   3-Hydroxypropionyl-CoA + Nicotinamide adenine dinucleotide phosphate → 3-oxopropionyl-CoA + Nicotinamide adenine dinucleotide phosphate - reduced  (cytosol)

758. 3-oxopropionyl-CoA:NAD+_oxidoreductase (conv) (OCDOR_FWD)
   3-oxopropionyl-CoA + H2O + Nicotinamide adenine dinucleotide phosphate → Malonyl-CoA + Nicotinamide adenine dinucleotide phosphate - reduced  (cytosol)

759. aconitate_hydratase (conv) (ACONT_FWD)
   Isocitrate → Citrate  (cytosol)

760. COA_Tr (fwd) (COA_Tr_FWD)
   Coenzyme A [endoplasmic reticulum] → Coenzyme A [cytosol]

761. COA_Tr (rev) (COA_Tr_REV)
   Coenzyme A [cytosol] → Coenzyme A [endoplasmic reticulum]

762. H2Or_transport (fwd) (H2Or_transport_FWD)
   H2O [cytosol] → H2O [endoplasmic reticulum]

763. H2Or_transport (rev) (H2Or_transport_REV)
   H2O [endoplasmic reticulum] → H2O [cytosol]

764. Htg (fwd) (Htg_FWD)
   H+ [Golgi apparatus] → H+ [cytosol]

765. Htg (rev) (Htg_REV)
   H+ [cytosol] → H+ [Golgi apparatus]

766. NADP_Trc (fwd) (NADP_Trc_FWD)
   Nicotinamide adenine dinucleotide phosphate [endoplasmic reticulum] → Nicotinamide adenine dinucleotide phosphate [cytosol]

767. NADP_Trc (rev) (NADP_Trc_REV)
   Nicotinamide adenine dinucleotide phosphate [cytosol] → Nicotinamide adenine dinucleotide phosphate [endoplasmic reticulum]

768. O2ter (fwd) (O2ter_FWD)
   O2 [cytosol] → O2 [endoplasmic reticulum]

769. O2ter (rev) (O2ter_REV)
   O2 [endoplasmic reticulum] → O2 [cytosol]

770. UMP_kinase_(dATP) (conv) (UMPK5_FWD)
   dADP + UDP → dATP + UMP  (cytosol)
   Genes: GENE4064600

771. Cytidylate_kinase_(dCMP,dGTP) (conv) (CYTK11_FWD)
   dCDP + dGDP → dCMP + dGTP  (cytosol)
   Genes: GENE4064600

772. ADP/ATP transporter, mitochondrial (conv) (ATP_3h_tm_FWD)
   ADP [cytosol] + ATP [mitochondrion] + H+ [cytosol] → ADP [mitochondrion] + ATP [cytosol] + H+ [mitochondrion]
   Genes: GENE4065430 or GENE4065430 or GENE4064231 or GENE4068518 or GENE4063425 or GENE4064081 or GENE4062879 or GENE4064001 or GENE4065430 or GENE4064231 or GENE4068518 or GENE4063425 or GENE4064081 or GENE4062879 or GENE4064001 or GENE4065430

773. nucleoside-diphosphate kinase (GDP), cytosolic (fwd) (NDPK_g_c_FWD)
   ATP + GDP → ADP + GTP  (cytosol)
   Genes: GENE4065673

774. nucleoside-diphosphate kinase (GDP), cytosolic (rev) (NDPK_g_c_REV)
   ADP + GTP → ATP + GDP  (cytosol)
   Genes: GENE4065673

775. nucleoside-diphosphate kinase (UDP), cytosolic (fwd) (NDPK_u_c_FWD)
   ATP + UDP → ADP + UTP  (cytosol)
   Genes: GENE4065673

776. diffusion h2o_c <-> h2o_h (fwd) (H2Oth_FWD)
   H2O [cytosol] → H2O [chloroplast]

777. diffusion h2o_c <-> h2o_h (rev) (H2Oth_REV)
   H2O [chloroplast] → H2O [cytosol]

778. diffusion h2o_c <-> h2o_m (fwd) (H2Otm_FWD)
   H2O [cytosol] → H2O [mitochondrion]

779. diffusion h2o_c <-> h2o_m (rev) (H2Otm_REV)
   H2O [mitochondrion] → H2O [cytosol]

780. diffusion co2_c <-> co2_h (fwd) (CO2th_FWD)
   CO2 [cytosol] → CO2 [chloroplast]

781. diffusion co2_c <-> co2_h (rev) (CO2th_REV)
   CO2 [chloroplast] → CO2 [cytosol]

782. diffusion co2_c <-> co2_m (fwd) (CO2tm_FWD)
   CO2 [cytosol] → CO2 [mitochondrion]

783. diffusion co2_c <-> co2_m (rev) (CO2tm_REV)
   CO2 [mitochondrion] → CO2 [cytosol]

784. ammonium (NH3) diffusion, cytosol-plastid (fwd) (NH4th_FWD)
   Ammonium [cytosol] → Ammonium [chloroplast]

785. ammonium (NH3) diffusion, cytosol-plastid (rev) (NH4th_REV)
   Ammonium [chloroplast] → Ammonium [cytosol]

786. ammonium (NH3) diffusion, cytosol-mitochondrion (fwd) (NH4tm_FWD)
   Ammonium [cytosol] → Ammonium [mitochondrion]

787. ammonium (NH3) diffusion, cytosol-mitochondrion (rev) (NH4tm_REV)
   Ammonium [mitochondrion] → Ammonium [cytosol]

788. purine-nucleoside phosphorylase (NanoG1458)
   Phosphate + Guanosine → Guanine + alpha-D-Ribose 1-phosphate  (cytosol)
   Genes: GENE4064173 or GENE4062565 or GENE4064900 or GENE4066817

789. hypoxanthine phosphoribosyltransferase (NanoG1450)
   5-Phospho-alpha-D-ribose 1-diphosphate + Guanine → Diphosphate + GMP  (cytosol)
   Genes: NF or GENE4063667

790. 5'-nucleotidase (NanoG1485)
   H2O + GMP → Phosphate + Guanosine  (cytosol)
   Genes: NF or NF or GENE4062890 or GENE4062890 or GENE4064705

791. gsn_transport_via_diffusion (rev) (gsnt_REV)
   Guanosine [cytosol] → Guanosine [extracellular space]

792. gsn_transport_via_diffusion (fwd) (gsnt_FWD)
   Guanosine [extracellular space] → Guanosine [cytosol]

793. guanylate kinase (NanoG1448)
   ATP + GMP → ADP + GDP  (cytosol)
   Genes: NF or GENE4073028 or GENE4063339 or GENE4066849 or GENE4073028 or GENE4063339 or GENE4066849

794. GMP_transport,_mitochondria (fwd) (GMPtm_FWD)
   GMP [cytosol] → GMP [mitochondrion]

795. GMP_transport,_mitochondria (rev) (GMPtm_REV)
   GMP [mitochondrion] → GMP [cytosol]

796. guanine_transport_via_diffusion (rev) (GUAt_REV)
   Guanine [cytosol] → Guanine [extracellular space]

797. guanine_transport_via_diffusion (fwd) (GUAt_FWD)
   Guanine [extracellular space] → Guanine [cytosol]

798. ferrocytochrome c recycle, chloroplast (CY_focytc_h)
   Ferricytochrome c + H+ → Ferrocytochrome c  (chloroplast)
   Genes: GENE4066875 or GENE4064616 Closed in the default model.

799. nitrite reductase (NO-forming) (NanoG0600)
   Ferrocytochrome c + Nitrite → H2O + Ferricytochrome c + Nitric oxide  (chloroplast)
   Genes: NF or GENE4064616

800. ferrocytochrome_c_recycle,_chloroplast (conv) (CY_focytc(h)_FWD)
   2 Ferrocytochrome c + Nicotinamide adenine dinucleotide → 2 Ferricytochrome c + Nicotinamide adenine dinucleotide - reduced  (chloroplast)

801. 3-hydroxyacyl-[acyl-carrier-protein] dehydratase  [(n-c6:0)] (NanoG0744)
   (R)-3-Hydroxyhexanoyl-[acyl-carrier protein] → H2O + trans-Hex-2-enoyl-[acyl-carrier protein]  (chloroplast)
   Genes: GENE4063556

802. long-chain-fatty-acid---coa ligase (NanoG0853)
   ATP + Coenzyme A + Hexadecanoate (n-C16:0) → Diphosphate + AMP + Palmitoyl-CoA (n-C16:0CoA)  (chloroplast)
   Genes: GENE4063027 or GENE4062644 or GENE4064758 or GENE4063331 or GENE4063331 or GENE4062644 or GENE4063027 or GENE4064758 or NF or GENE4064127 or GENE4063790 or GENE4064129 or GENE4075385 or GENE4066204 or GENE4064130 or GENE4062058 or GENE4073460 or GENE4075389 or GENE4062057 or GENE4062056 or GENE4075386 or GENE4064127 or GENE4075389 or GENE4066204 or GENE4063790 or GENE4064130 or GENE4075385 or GENE4073460 or GENE4064129 or GENE4062057 or GENE4062058 or GENE4062056 or GENE4075386 or GENE4064127 or GENE4063790 or GENE4064130 or GENE4066204 or GENE4064129 or GENE4075389 or GENE4073460 or GENE4075385 or GENE4062057 or GENE4062058 or GENE4062056 or GENE4075386 or GENE4064127 or GENE4064127 or GENE4064129 or GENE4063790 or GENE4063027 or GENE4062644 or GENE4064758 or GENE4063331 or NF or GENE4064758 or GENE4063027 or GENE4062644 or GENE4063331 or GENE4063282 or GENE4064185 or GENE4067600 or GENE4062101 or GENE4073460 or GENE4063790 or GENE4064130 or GENE4062644 or NF

803. palmitoyl-CoA_transport_(chloroplast) (rev) (PMTCOAth_REV)
   Palmitoyl-CoA (n-C16:0CoA) [chloroplast] → Palmitoyl-CoA (n-C16:0CoA) [cytosol]

804. 1-acylglycerol-3-phosphate o-acyltransferase (n-C16:0) (NanoG0950)
   Palmitoyl-CoA (n-C16:0CoA) + 1-hexadecanoyl-sn-glycerol 3-phosphate → Coenzyme A + 1,2-dihexadecanoyl-sn-glycerol 3-phosphate  (cytosol)
   Genes: NF or NF or NF or NF or GENE4063426

805. palmitoyl-CoA_transport_(chloroplast) (fwd) (PMTCOAth_FWD)
   Palmitoyl-CoA (n-C16:0CoA) [cytosol] → Palmitoyl-CoA (n-C16:0CoA) [chloroplast]

806. palmitoyl-CoA_transport_(mitochondria) (rev) (PMTCOAtm_REV)
   Palmitoyl-CoA (n-C16:0CoA) [cytosol] → Palmitoyl-CoA (n-C16:0CoA) [mitochondrion]

807. palmitoyl-CoA_transport_(mitochondria) (fwd) (PMTCOAtm_FWD)
   Palmitoyl-CoA (n-C16:0CoA) [mitochondrion] → Palmitoyl-CoA (n-C16:0CoA) [cytosol]

808. pmtcoa_TRANSFERASE3 (fwd) (pmtcoa_TRANSFERASE3_FWD)
   Palmitoyl-CoA (n-C16:0CoA) [cytosol] → Palmitoyl-CoA (n-C16:0CoA) [endoplasmic reticulum]

809. pmtcoa_TRANSFERASE3 (rev) (pmtcoa_TRANSFERASE3_REV)
   Palmitoyl-CoA (n-C16:0CoA) [endoplasmic reticulum] → Palmitoyl-CoA (n-C16:0CoA) [cytosol]

810. lycopene beta-cyclase (NanoG1408)
   Lycopene → gamma-Carotene  (chloroplast)
   Genes: GENE4065605 or GENE4066324 or GENE4066077

811. lycopene beta-cyclase (NanoG1409)
   gamma-Carotene → beta-Carotene  (chloroplast)
   Genes: GENE4065605 or GENE4066324 or GENE4066077

812. acetyl-coa c-acetyltransferase (NanoG1175)
   Coenzyme A + 2-Methyl-3-acetoacetyl-CoA → Acetyl-CoA + Propanoyl-CoA  (cytosol)
   Genes: GENE4067387 or GENE4067387

813. factor-independent urate hydroxylase (NanoG1490)
   H2O + O2 + Urate → Hydrogen peroxide + 5-Hydroxyisourate  (mitochondrion)
   Genes: NF or GENE4065942

814. hydroxyisourate hydrolase (NanoG1501)
   H2O + 5-Hydroxyisourate → 5-Hydroxy-2-oxo-4-ureido-2,5-dihydro-1H-imidazole-5-carboxylate  (mitochondrion)
   Genes: GENE4064756

815. phosphoglycerate mutase, mitochondria (PGMm), EC 5.4.2.1, 5.4.2.11, 5.4.2.12
   3-Phospho-D-glycerate → D-Glycerate 2-phosphate  (mitochondrion)
   Genes: NF or GENE4063218 or GENE4063855 or NF or GENE4068596 or GENE4066542 or GENE4064761

816. phosphopyruvate hydratase (NanoG0407)
   D-Glycerate 2-phosphate → H2O + Phosphoenolpyruvate  (mitochondrion)
   Genes: GENE4065014 or GENE4066860 or GENE4065210 or GENE4064038 or GENE4065167 or GENE4065167

817. atp:pyruvate 2-o-phosphotransferase (NanoG0435)
   Phosphoenolpyruvate + CDP → Pyruvate + CTP  (mitochondrion)
   Genes: GENE4064386 or GENE4065717 or GENE4062482 or GENE4064386 or GENE4062482 or GENE4065717 or GENE4064386 or GENE4062482 or GENE4065717 or GENE4064386 or GENE4065717 or GENE4062482 or GENE4067804

818. glycerate_transport,_mitochondria (conv) (2PGtm_FWD)
   D-Glycerate 2-phosphate [mitochondrion] → D-Glycerate 2-phosphate [cytosol]

819. phosphopyruvate hydratase (NanoG0405)
   D-Glycerate 2-phosphate → H2O + Phosphoenolpyruvate  (cytosol)
   Genes: GENE4065014 or GENE4066860 or GENE4065210 or GENE4064038 or GENE4065167 or GENE4065167

820. atp:pyruvate 2-o-phosphotransferase (NanoG0433)
   Phosphoenolpyruvate + CDP → Pyruvate + CTP  (cytosol)
   Genes: GENE4064386 or GENE4065717 or GENE4062482 or GENE4064386 or GENE4062482 or GENE4065717 or GENE4064386 or GENE4062482 or GENE4065717 or GENE4064386 or GENE4065717 or GENE4062482 or GENE4067804

821. nucleoside-diphosphate kinase (CDP), cytosolic (rev) (NDPK_c_c_REV)
   ADP + CTP → ATP + CDP  (cytosol)
   Genes: GENE4065673

822. Cytidylate_kinase_(CMP,UTP) (conv) (CYTK7_FWD)
   CDP + UDP → CMP + UTP  (cytosol)
   Genes: GENE4064600

823. nucleoside-diphosphate kinase (CDP), cytosolic (fwd) (NDPK_c_c_FWD)
   ATP + CDP → ADP + CTP  (cytosol)
   Genes: GENE4065673

824. pyruvate kinase (ADP), cytosol (PYK_c), EC 2.7.1.40
   Phosphoenolpyruvate + ADP → Pyruvate + ATP  (cytosol)
   Genes: GENE4062482 or GENE4064386 or GENE4065717

825. sterol 14alpha-demethylase (NanoG1101)
   3 Nicotinamide adenine dinucleotide phosphate - reduced + 3 O2 + Lanosterol → 4 H2O + 3 Nicotinamide adenine dinucleotide phosphate + Formate + 4,4-Dimethyl-5alpha-cholesta-8,14,24-trien-3beta-ol  (cytosol)
   Genes: GENE4067466

826. 4,4-dimethyl-5alpha-cholesta-8,24-dien-3beta-ol:NADP+_D14-oxidoreductase (fwd) (44MZYMOR_FWD)
   4,4-Dimethyl-5alpha-cholesta-8,14,24-trien-3beta-ol + Nicotinamide adenine dinucleotide phosphate - reduced → 4,4-dimethyl-5alpha-cholesta-8,24-dien-3beta-ol + Nicotinamide adenine dinucleotide phosphate  (cytosol)
   Genes: GENE4068850

827. 4,4-dimethyl-5alpha-cholesta-8,24-dien-3beta-ol:NADP+_D14-oxidoreductase (rev) (44MZYMOR_REV)
   4,4-dimethyl-5alpha-cholesta-8,24-dien-3beta-ol + Nicotinamide adenine dinucleotide phosphate → 4,4-Dimethyl-5alpha-cholesta-8,14,24-trien-3beta-ol + Nicotinamide adenine dinucleotide phosphate - reduced  (cytosol)
   Genes: GENE4068850